UWOPS05-227.2 (cdanielmachado/yeast_36_strains): tRNA charging
Organism: Saccharomyces cerevisiae S288C
33 reactions and 35 genes.
The model file names no subsystems; reactions are grouped by the subsystem or pathway that their identifiers have in BiGG, VMH, KEGG or MetaCyc, so a group may be only a fragment of its pathway.

1. Alanyl-tRNA synthetase, EC 6.1.1.7
   L-Alanine + ATP + TRNA(Ala) -> L-Alanyl-tRNA(Ala) + AMP + Diphosphate  (cytosol)
   Genes: ALA1

2. Arginyl-tRNA synthetase, EC 6.1.1.19
   L-Arginine + ATP + TRNA(Arg) -> AMP + L-Arginyl-tRNA(Arg) + Diphosphate  (cytosol)
   Genes: YDR341C

3. Arginyl tRNA synthetase  mitochondrial, EC 6.1.1.19
   L-Arginine + ATP + TRNA(Arg) -> AMP + L-Arginyl-tRNA(Arg) + Diphosphate  (mitochondria)
   Genes: MSR1

4. Asparaginyl-tRNA synthetase, EC 6.1.1.22
   L-Asparagine + ATP + TRNA Asn -> AMP + L-Asparaginyl-tRNA(Asn) + Diphosphate  (cytosol)
   Genes: DED81

5. Asparaginyl tRNA synthetase  miotchondrial, EC 6.1.1.22
   L-Asparagine + ATP + TRNA Asn -> AMP + L-Asparaginyl-tRNA(Asn) + Diphosphate  (mitochondria)
   Genes: SLM5

6. Aspartyl-tRNA synthetase, EC 6.1.1.12, 6.1.1.23
   L-Aspartate + ATP + TRNA(Asp) -> AMP + L-Aspartyl-tRNA(Asp) + Diphosphate  (cytosol)
   Genes: DPS1

7. Aspartyl tRNA synthetase  mitochondrial, EC 6.1.1.12, 6.1.1.23
   L-Aspartate + ATP + TRNA(Asp) -> AMP + L-Aspartyl-tRNA(Asp) + Diphosphate  (mitochondria)
   Genes: MSD1

8. Cysteinyl-tRNA synthetase, EC 6.1.1.15, 6.1.1.16
   ATP + L-Cysteine + TRNA(Cys) -> AMP + L-Cysteinyl-tRNA(Cys) + Diphosphate  (cytosol)
   Genes: CRS1

9. Glutaminyl-tRNA synthetase, EC 6.1.1.18
   ATP + L-Glutamine + TRNA(Gln) -> AMP + L-Glutaminyl-tRNA(Gln) + Diphosphate  (cytosol)
   Genes: GLN4

10. Glycyl-tRNA synthetase, EC 6.1.1.14
   ATP + Glycine + TRNA(Gly) -> AMP + Glycyl-tRNA(Gly) + Diphosphate  (cytosol)
   Genes: GRS1 or GRS2

11. Histidyl-tRNA synthetase, EC 6.1.1.21
   ATP + L-Histidine + TRNA(His) -> AMP + L-Histidyl-tRNA(His) + Diphosphate  (cytosol)
   Genes: HTS1

12. Histidyl tRNA synthetase  mitochondrial, EC 6.1.1.21
   ATP + L-Histidine + TRNA(His) -> AMP + L-Histidyl-tRNA(His) + Diphosphate  (mitochondria)
   Genes: HTS1

13. Isoleucyl-tRNA synthetase, EC 6.1.1.5
   ATP + L-Isoleucine + TRNA(Ile) -> AMP + L-Isoleucyl-tRNA(Ile) + Diphosphate  (cytosol)
   Genes: ILS1

14. Isoleucyl tRNA synthetase  mitochondrial, EC 6.1.1.5
   ATP + L-Isoleucine + TRNA(Ile) -> AMP + L-Isoleucyl-tRNA(Ile) + Diphosphate  (mitochondria)
   Genes: ISM1

15. Leucyl-tRNA synthetase, EC 6.1.1.4
   ATP + L-Leucine + TRNA(Leu) -> AMP + L-Leucyl-tRNA(Leu) + Diphosphate  (cytosol)
   Genes: CDC60

16. Leucyl tRNA synthetase  mitochondrial, EC 6.1.1.4
   ATP + L-Leucine + TRNA(Leu) -> AMP + L-Leucyl-tRNA(Leu) + Diphosphate  (mitochondria)
   Genes: NAM2

17. Lysyl-tRNA synthetase, EC 6.1.1.6
   ATP + L-Lysine + TRNA(Lys) -> AMP + L-Lysine-tRNA (Lys) + Diphosphate  (cytosol)
   Genes: KRS1 Closed in the default model.

18. Lysyl tRNA synthetase  mitochondrial, EC 6.1.1.6
   ATP + L-Lysine + TRNA(Lys) -> AMP + L-Lysine-tRNA (Lys) + Diphosphate  (mitochondria)
   Genes: MSK1

19. Methionyl-tRNA synthetase, EC 6.1.1.10
   ATP + L-Methionine + TRNA(Met) -> AMP + L-Methionyl-tRNA (Met) + Diphosphate  (cytosol)
   Genes: MES1

20. Methionyl tRNA synthetase  mitochondrial, EC 6.1.1.10
   ATP + L-Methionine + TRNA(Met) -> AMP + L-Methionyl-tRNA (Met) + Diphosphate  (mitochondria)
   Genes: MSM1 Closed in the default model.

21. Methionyl tRNA formyltransferase  mitochondrial, EC 2.1.2.9
   10-Formyltetrahydrofolate + L-Methionyl-tRNA (Met) -> N-Formylmethionyl-tRNA + H+ + 5,6,7,8-Tetrahydrofolate  (mitochondria)
   Genes: FMT1

22. Phenylalanyl-tRNA synthetase, EC 6.1.1.20
   ATP + L-Phenylalanine + TRNA(Phe) -> AMP + L-Phenylalanyl-tRNA(Phe) + Diphosphate  (cytosol)
   Genes: FRS2 and FRS1

23. Phenylalanyl tRNA synthetase  mitochondrial, EC 6.1.1.20
   ATP + L-Phenylalanine + TRNA(Phe) -> AMP + L-Phenylalanyl-tRNA(Phe) + Diphosphate  (mitochondria)
   Genes: MSF1

24. Prolyl-tRNA synthetase, EC 6.1.1.15
   ATP + L-Proline + TRNA(Pro) -> AMP + Diphosphate + L-Prolyl-tRNA(Pro)  (cytosol)
   Genes: AIM10 or YHR020W

25. Seryl-tRNA synthetase, EC 6.1.1.11
   ATP + L-Serine + TRNA(Ser) -> AMP + Diphosphate + L-Seryl-tRNA(Ser)  (cytosol)
   Genes: DIA4 or SES1

26. Threonyl-tRNA synthetase, EC 6.1.1.3
   ATP + L-Threonine + TRNA(Thr) -> AMP + Diphosphate + L-Threonyl-tRNA(Thr)  (cytosol)
   Genes: THS1

27. Threonyl tRNA synthetase  mitochondrial, EC 6.1.1.3
   ATP + L-Threonine + TRNA(Thr) -> AMP + Diphosphate + L-Threonyl-tRNA(Thr)  (mitochondria)
   Genes: MST1

28. Tryptophanyl-tRNA synthetase, EC 6.1.1.2
   ATP + TRNA(Trp) + L-Tryptophan -> AMP + Diphosphate + L-Tryptophanyl-tRNA(Trp)  (cytosol)
   Genes: WRS1

29. Tryptophanyl tRNA synthetase  mitochondrial, EC 6.1.1.2
   ATP + TRNA(Trp) + L-Tryptophan -> AMP + Diphosphate + L-Tryptophanyl-tRNA(Trp)  (mitochondria)
   Genes: MSW1

30. Tyrosyl-tRNA synthetase, EC 6.1.1.1
   ATP + TRNA(Tyr) + L-Tyrosine -> AMP + Diphosphate + L-Tyrosyl-tRNA(Tyr)  (cytosol)
   Genes: TYS1

31. Tyrosyl tRNA synthetase  mitochondrial, EC 6.1.1.1
   ATP + TRNA(Tyr) + L-Tyrosine -> AMP + Diphosphate + L-Tyrosyl-tRNA(Tyr)  (mitochondria)
   Genes: MSY1

32. Valyl-tRNA synthetase, EC 6.1.1.9
   ATP + TRNA(Val) + L-Valine -> AMP + Diphosphate + L-Valyl-tRNA(Val)  (cytosol)
   Genes: VAS1

33. Valyl tRNA synthetase  mitochondrial, EC 6.1.1.9
   ATP + TRNA(Val) + L-Valine -> AMP + Diphosphate + L-Valyl-tRNA(Val)  (mitochondria)
   Genes: VAS1

Genes: ALA1, YDR341C, MSR1, DED81, SLM5, DPS1, MSD1, CRS1, FMT1, GLN4, GRS1, GRS2, HTS1, ILS1, ISM1, CDC60, NAM2, KRS1, MSK1, MES1, MSM1, FRS2, FRS1, MSF1, AIM10, YHR020W, DIA4, SES1, THS1, MST1, WRS1, MSW1, TYS1, MSY1, VAS1